One subsystem of GCA_003315195.1 (dienerlab/2026_strain_course), a genome-scale metabolic model of an organism or community that the file does not name: 3 reactions and 3 genes.

1. 5-phosphoribosylamine:diphosphate phospho-alpha-D-ribosyltransferase (glutamate-amidating), EC 2.4.2.14
   H2O + L-Glutamine + PRPP -> PPi + H+ + L-Glutamate + 5-Phosphoribosylamine  (cytosol)
   Genes: QNRV01000007_1_35

2. 5-Phospho-D-ribosylamine:glycine ligase (ADP-forming), EC 6.3.4.13
   ATP + Glycine + 5-Phosphoribosylamine -> Phosphate + H+ + ADP + GAR  (cytosol)
   Genes: QNRV01000021_1_41

3. 2-(Formamido)-N1-(5-phosphoribosyl)acetamidine cyclo-ligase (ADP-forming), EC 6.3.3.1
   ATP + 5'-Phosphoribosylformylglycinamidine -> Phosphate + H+ + ADP + AIR  (cytosol)
   Genes: QNRV01000003_1_27

Genes: QNRV01000007_1_35, QNRV01000021_1_41, QNRV01000003_1_27

Subsystem: 5-aminoimidazole ribonucleotide biosynthesis II